MIT1002_2OrMore_SEED_model (C-CoMP-STC/GEM-mit1002): Taurine and hypotaurine metabolism
Organism: Alteromonas macleodii
3 reactions and 3 genes.
The model file names no subsystems; reactions are grouped by the subsystem or pathway that their identifiers have in BiGG, VMH, KEGG or MetaCyc, so a group may be only a fragment of its pathway.

1. acetyl CoA phosphate acetyltransferase (rxn00173_c0), EC 2.3.1.8
   Phosphate + Acetyl-CoA => CoA + Acetylphosphate  (cytosol_0)
   Genes: MIT1002_01474

2. ATP:acetate phosphotransferase (rxn00225_c0), EC 2.7.2.1, 2.7.2.15
   ADP + Acetylphosphate => ATP + Acetate  (cytosol_0)
   Genes: MIT1002_01473

3. 5 L glutamyl peptide taurine 5 glutamyltransferase (rxn06025_c0), EC 2.3.2.2
   H+ + Taurine + (5-L-Glutamyl)-peptide <=> 5-Glutamyl-taurine + Peptide  (cytosol_0)
   Genes: MIT1002_00419